SRR9219863.asm1 (Gibbons-Lab/2021_microbiome_course_data): Amino acids and related molecules
Organism: an organism or community that the file does not name
19 reactions and 21 genes.
The model file names no subsystems; reactions are grouped by the subsystem or pathway that their identifiers have in BiGG, VMH, KEGG or MetaCyc, so a group may be only a fragment of its pathway.

reaction | equation | compartment | EC | gene rule | PMID
APATi: Tetrahydrodipicolinate acetyltransferase | Acetyl-CoA + H2O + 2,3,4,5-Tetrahydrodipicolinate <=> N Acetyl L 2 amino 6 oxopimelate + Coenzyme A | cytosol | 2.3.1.-, 2.3.1.89 | k141_730_70 | -
APTA1i: Acetyl L L diaminopimelate aminotransferase | N Acetyl L 2 amino 6 oxopimelate + L-Glutamate => N6 Acetyl LL 2 6 diaminopimelate + 2-Oxoglutarate | cytosol | - | k141_1155_47 | -
ADPDA: N6 acetyl LL 2 6 diaminoheptanedioate amidohydrolase | N6 Acetyl LL 2 6 diaminopimelate + H2O <=> LL-2,6-Diaminoheptanedioate + Acetate | cytosol | - | k141_1266_5 | -
HSTPTr: Histidinol phosphate transaminase | L-Glutamate + 3-(Imidazol-4-yl)-2-oxopropyl phosphate <=> 2-Oxoglutarate + L-Histidinol phosphate | cytosol | 2.6.1.9 | k141_1185_4 or k141_127_46 | -
ORNTA_1: Ornithine transaminase | 2-Oxoglutarate + L Ornithine => L-Glutamate 5-semialdehyde + L-Glutamate | cytosol | 2.6.1.13 | k141_1079_105 | -
ORNTAC_1: Ornithine transacetylase | N2-Acetyl-L-ornithine + L-Glutamate <=> N-Acetyl-L-glutamate + L Ornithine | cytosol | 2.3.1.35 | k141_802_4 | -
OCBT_1: Ornithine carbamoyltransferase | Carbamoyl phosphate + L Ornithine <=> L-Citrulline + H+ + Phosphate | cytosol | 2.1.3.3 | k141_1088_1 or k141_608_115 | -
GGTAe2: Gamma glutamyltransferase | Reduced glutathione + H2O <=> Cys Gly + L-Glutamate | extracellular space | 3.4.19.13 | k141_434_109 | -
HIBD: 3 hydroxyisobutyrate dehydrogenase | 3-Hydroxy-2-methylpropanoate + Nicotinamide adenine dinucleotide => 2-Methyl-3-oxopropanoate + H+ + Nicotinamide adenine dinucleotide - reduced | cytosol | - | k141_908_29 or k141_975_13 | -
IG3PS_1: Imidazole glycerol 3 phosphate synthase | L-Glutamine + 5-[(5-phospho-1-deoxyribulos-1-ylamino)methylideneamino]-1-(5-phosphoribosyl)imidazole-4-carboxamide => 5-Amino-1-(5-Phospho-D-ribosyl)imidazole-4-carboxamide + D-erythro-1-(Imidazol-4-yl)glycerol 3-phosphate + L-Glutamate + H+ | cytosol | 2.4.2.-, 4.1.3.- | k141_133_3 or (k141_127_48 and k141_133_3) | -
IGPDH_1: Imidazoleglycerol phosphate dehydratase | D-erythro-1-(Imidazol-4-yl)glycerol 3-phosphate => H2O + 3-(Imidazol-4-yl)-2-oxopropyl phosphate | cytosol | 4.2.1.19 | k141_1185_3 | -
METSR_S1: L methionine S oxide reductase  trdrd | L Methionine S oxide + Reduced thioredoxin => H2O + L-Methionine + Oxidized thioredoxin | cytosol | 1.8.4.13, 1.8.4.14 | k141_608_83 | -
METSR_R2: L methionine R oxide  H2O2 | Hydrogen peroxide + L-Methionine => H2O + L methionine R oxide | cytosol | - | k141_1227_121 | -
METSR_R1: L methionine R oxide reductase  trdrd | L methionine R oxide + Reduced thioredoxin => H2O + L-Methionine + Oxidized thioredoxin | cytosol | - | k141_1227_121 | -
MMSDHir: Methylmalonate semialdehyde dehydrogenase  acylating | Coenzyme A + S Methylmalonate semialdehyde + Nicotinamide adenine dinucleotide => CO2 + Nicotinamide adenine dinucleotide - reduced + Propanoyl-CoA | cytosol | - | k141_745_171 | -
PRAMPC_1: Phosphoribosyl AMP cyclohydrolase | H2O + 1-(5-Phosphoribosyl)-AMP => 1-(5-Phosphoribosyl)-5-[(5-phosphoribosylamino)methylideneamino]imidazole-4-carboxamide | cytosol | 3.5.4.19 | k141_133_2 | -
SHSL3: O succinylhomoserine lyase  methanethiol | Methanethiol + O-Succinyl-L-homoserine => H+ + L-Methionine + Succinate | cytosol | 4.2.99.9 | k141_103_7 | -
TRPAS1: Tryptophanase  L cysteine | L-Cysteine + H2O => Hydrogen sulfide + Ammonium + Pyruvate | cytosol | 4.4.1.1, 4.4.1.28, 4.4.1.8 | k141_103_7 | -
UNK5: 2 keto 4 methylthiobutyrate transamination | 2-keto-4-methylthiobutyrate + L-Aspartate => L-Methionine + Oxaloacetate | cytosol | - | k141_745_112 | -

Genes: k141_1266_5, k141_730_70, k141_1155_47, k141_434_109, k141_908_29, k141_975_13, k141_1185_4, k141_127_46, k141_133_3, k141_127_48, k141_1185_3, k141_1227_121, k141_608_83, k141_745_171, k141_1088_1, k141_608_115, k141_802_4, k141_1079_105, k141_133_2, k141_103_7, k141_745_112